One subsystem of KBase model GCF_000010985.1, a genome-scale metabolic model of Deferribacter desulfuricans SSM1: 26 reactions and 24 genes.
The model file names no subsystems; reactions are grouped by the subsystem or pathway that their identifiers have in BiGG, VMH, KEGG or MetaCyc, so a group may be only a fragment of its pathway.

1. ATP:CMP phosphotransferase, EC 2.7.4.14, 2.7.4.25
   ATP + CMP + H+ <=> ADP + CDP  (cytosol)
   Genes: DEFDS_RS07590 and DEFDS_RS10575

2. ATP:CDP phosphotransferase, EC 2.7.4.6
   ATP + CDP <=> ADP + CTP  (cytosol)
   Genes: DEFDS_RS00455

3. 2'-Deoxyuridine 5'-triphosphate:oxydized-thioredoxin 2'-oxidoreductase, EC 1.17.4.2
   CTP + trdrd => H2O + dCTP + trdox  (cytosol)
   Genes: DEFDS_RS08220 and DEFDS_RS08215

4. ATP:dCDP phosphotransferase, EC 2.7.4.6
   ATP + dCDP <=> ADP + dCTP  (cytosol)
   Genes: DEFDS_RS00455

5. NADPH:oxidized-thioredoxin oxidoreductase, EC 1.6.4.5, 1.8.1.9
   NADPH + H+ + trdox <=> NADP + trdrd  (cytosol)
   Genes: DEFDS_RS02525

6. 2'-Deoxyuridine 5'-triphosphate:oxydized-thioredoxin 2'-oxidoreductase, EC 1.17.4.2
   UTP + trdrd => H2O + dUTP + trdox  (cytosol)
   Genes: DEFDS_RS08220 and DEFDS_RS08215

7. ATP:dUDP phosphotransferase, EC 2.7.4.6
   ATP + dUDP <=> ADP + dUTP  (cytosol)
   Genes: DEFDS_RS00455

8. dUTP nucleotidohydrolase, EC 3.6.1.19, 3.6.1.23
   H2O + dUTP => PPi + 2 H+ + dUMP  (cytosol)
   Genes: DEFDS_RS11370 and DEFDS_RS07635

9. 2'-Deoxyuridine 5'-monophosphate phosphohydrolase, EC 3.1.3.5
   H2O + dUMP => Phosphate + Deoxyuridine  (cytosol)
   Genes: DEFDS_RS06370

10. 5,10-methylenetetrahydrofolate,NADPH:dUMP C-methyltransferase, EC 2.1.1.148
   5-10-Methylenetetrahydrofolate + dUMP + FADH2 => FAD + H+ + Tetrahydrofolate + dTMP  (cytosol)

11. ATP:dTMP phosphotransferase, EC 2.7.4.12, 2.7.4.13, 2.7.4.9
   ATP + H+ + dTMP <=> ADP + dTDP  (cytosol)
   Genes: DEFDS_RS00345

12. ATP:dTDP phosphotransferase, EC 2.7.4.6
   ATP + dTDP <=> ADP + TTP  (cytosol)
   Genes: DEFDS_RS00455

13. UTP:ammonia ligase(ADP-forming), EC 6.3.4.2
   ATP + NH3 + UTP <=> ADP + Phosphate + CTP + 2 H+  (cytosol)
   Genes: DEFDS_RS05205

14. ATP:dCMP phosphotransferase, EC 2.7.4.14, 2.7.4.25
   ATP + H+ + dCMP <=> ADP + dCDP  (cytosol)
   Genes: DEFDS_RS07590 and DEFDS_RS10575

15. dCMP aminohydrolase, EC 3.5.4.12
   H2O + H+ + dCMP => NH3 + dUMP  (cytosol)
   Genes: DEFDS_RS02435

16. Orotidine-5'-phosphate:diphosphate phospho-alpha-D-ribosyl-transferase, EC 2.4.2.10
   PRPP + Orotate => PPi + H+ + Orotidylic acid  (cytosol)
   Genes: DEFDS_RS02805

17. orotidine-5'-phosphate carboxy-lyase (UMP-forming), EC 4.1.1.23
   H+ + Orotidylic acid => CO2 + UMP  (cytosol)
   Genes: DEFDS_RS02810

18. ATP:UMP phosphotransferase, EC 2.7.4.14, 2.7.4.22, 2.7.4.4
   ATP + H+ + UMP => ADP + UDP  (cytosol)

19. (S)-Dihydroorotate amidohydrolase, EC 3.5.2.3
   H2O + S-Dihydroorotate <=> H+ + N-Carbamoyl-L-aspartate  (cytosol)
   Genes: DEFDS_RS04225

20. ITP:cytidine 5'-phosphotransferase, EC 2.7.1.48
   ITP + Cytidine <=> CMP + H+ + IDP  (cytosol)
   Genes: DEFDS_RS07590 and DEFDS_RS10575

21. uracil hydro-lyase (adding D-ribose 5-phosphate;pseudouridine-5'-phosphate-forming), EC 3.2.-.-, 4.2.1.70
   Uracil + ribose-5-phosphate => H2O + Pseudouridine 5'-phosphate  (cytosol)
   Genes: (DEFDS_RS04975 and DEFDS_RS07650) or (DEFDS_RS05050 and DEFDS_RS08010 and DEFDS_RS10025)

22. UMP:diphosphate phospho-alpha-D-ribosyltransferase, EC 2.4.2.9
   Uracil + PRPP => PPi + H+ + UMP  (cytosol)
   Genes: DEFDS_RS05555

23. hydrogen-carbonate:L-glutamine amido-ligase (ADP-forming, carbamate-phosphorylating), EC 6.3.5.5
   H2O + 2 ATP + L-Glutamine + H2CO3 => 2 ADP + Phosphate + L-Glutamate + 2 H+ + Carbamoylphosphate  (cytosol)
   Genes: DEFDS_RS06130 and DEFDS_RS05125

24. Carbamoyl-phosphate:L-aspartate carbamoyltransferase, EC 2.1.3.2
   L-Aspartate + Carbamoylphosphate => Phosphate + H+ + N-Carbamoyl-L-aspartate  (cytosol)
   Genes: DEFDS_RS04230

25. ATP:UDP phosphotransferase, EC 2.7.4.6
   ATP + UDP <=> ADP + UTP  (cytosol)
   Genes: DEFDS_RS00455

26. UTP:L-glutamine amido-ligase (ADP-forming), EC 6.3.4.2
   H2O + ATP + L-Glutamine + UTP => ADP + Phosphate + L-Glutamate + CTP + 2 H+  (cytosol)
   Genes: DEFDS_RS05205

Genes: DEFDS_RS07590, DEFDS_RS10575, DEFDS_RS00455, DEFDS_RS08220, DEFDS_RS08215, DEFDS_RS02810, DEFDS_RS02435, DEFDS_RS02805, DEFDS_RS04225, DEFDS_RS04975, DEFDS_RS07650, DEFDS_RS05050, DEFDS_RS08010, DEFDS_RS10025, DEFDS_RS05555, DEFDS_RS05205, DEFDS_RS04230, DEFDS_RS06130, DEFDS_RS05125, DEFDS_RS06370, DEFDS_RS11370, DEFDS_RS07635, DEFDS_RS00345, DEFDS_RS02525

Subsystem: Pyrimidine metabolism